One subsystem of blankName (saracardoso/Metabolic_Models), a genome-scale metabolic model of Homo sapiens: 4034 reactions and 586 genes (part 2 of 20).

178. MAR04855
   fumarate [cytosol] + malate [mitochondria] ⇌ fumarate [mitochondria] + malate [cytosol]
   Genes: SLC25A11
   Evidence: PMID 14598172, 17173541, 18406340, 10585886, 4424886, 4441366, 5099217, 8329439

179. MAR04865
   malate [cytosol] + Pi [mitochondria] → malate [mitochondria] + Pi [cytosol]
   Genes: SLC25A10
   Evidence: PMID 14598172, 10585886, 4424886, 4441366, 5099217, 8329439 Closed in the default model.

180. MAR04867
   malate [cytosol] + sulfate [mitochondria] → malate [mitochondria] + sulfate [cytosol]
   Genes: SLC25A10
   Evidence: PMID 14598172, 10585886, 4424886, 4441366, 5099217, 8329439 Closed in the default model.

181. MAR01913
   2 ATP [cytosol] + 2 H2O [cytosol] + sulfate [cytosol] → 2 ADP [cytosol] + 2 H+ [cytosol] + 2 Pi [cytosol] + sulfate [extracellular]
   Evidence: PMID 15297262 Closed in the default model.

182. MAR01914
   HCO3- [cytosol] + sulfate [extracellular] → HCO3- [extracellular] + sulfate [cytosol]
   Genes: SLC26A3 or SLC26A8 or SLC26A1 or SLC26A7 or SLC26A2 or SLC26A9 or SLC26A11
   Evidence: PMID 12759755 Closed in the default model.

183. MAR06080
   glutathionyl-leukotriene C4 [cytosol] + HCO3- [cytosol] + tauroursodeoxycholate [extracellular] ⇌ glutathionyl-leukotriene C4 [extracellular] + HCO3- [extracellular] + tauroursodeoxycholate [cytosol]
   Genes: SLCO1A2 and SLCO1B3
   Evidence: PMID 11076394, 11076396, 14579113

184. MAR06086
   glutathionyl-leukotriene C4 [cytosol] + HCO3- [cytosol] + sulfoglycolithocholate [extracellular] ⇌ glutathionyl-leukotriene C4 [extracellular] + HCO3- [extracellular] + sulfoglycolithocholate [cytosol]
   Genes: SLCO1A2 and SLCO1B3
   Evidence: PMID 11076394, 11076396, 14579113

185. MAR06092
   glutathionyl-leukotriene C4 [cytosol] + HCO3- [cytosol] + sulfochenodeoxycholate [extracellular] ⇌ glutathionyl-leukotriene C4 [extracellular] + HCO3- [extracellular] + sulfochenodeoxycholate [cytosol]
   Genes: SLCO1A2 and SLCO1B3
   Evidence: PMID 11076394, 11076396, 14579113

186. MAR06133
   dehydroepiandrosterone sulfate [extracellular] + glutathionyl-leukotriene C4 [cytosol] + HCO3- [cytosol] ⇌ dehydroepiandrosterone sulfate [cytosol] + glutathionyl-leukotriene C4 [extracellular] + HCO3- [extracellular]
   Genes: SLCO1B1
   Evidence: PMID 14579113, 11076396

187. MAR07951
   dehydroepiandrosterone sulfate [cytosol] → dehydroepiandrosterone sulfate [endoplasmic reticulum] Closed in the default model.

188. Dhea Transport by ABCa11
   ATP [cytosol] + dehydroepiandrosterone sulfate [cytosol] + H2O [cytosol] → ADP [cytosol] + dehydroepiandrosterone sulfate [extracellular] + H+ [cytosol] + Pi [cytosol]
   Genes: ABCC11 Closed in the default model.

189. MAR06134
   dehydroepiandrosterone sulfate [extracellular] + HCO3- [cytosol] + S-glutathionyl-2-4-dinitrobenzene [cytosol] → dehydroepiandrosterone sulfate [cytosol] + HCO3- [extracellular] + S-glutathionyl-2-4-dinitrobenzene [extracellular]
   Genes: SLCO1B1
   Evidence: PMID 14579113, 11076396 Closed in the default model.

190. MAR06142
   20-hydroxy-arachidonate [cytosol] + glutathionyl-leukotriene C4 [extracellular] + HCO3- [extracellular] → 20-hydroxy-arachidonate [extracellular] + glutathionyl-leukotriene C4 [cytosol] + HCO3- [cytosol]
   Genes: SLCO1B1
   Evidence: PMID 14579113, 11076396 Closed in the default model.

191. MAR01898
   glutathionyl-leukotriene C4 [cytosol] + HCO3- [cytosol] + noradrenaline [extracellular] → glutathionyl-leukotriene C4 [extracellular] + HCO3- [extracellular] + noradrenaline [cytosol]
   Genes: SLC7A9 or SLCO1A2 or SLCO1B3
   Evidence: PMID 14579113 Closed in the default model.

192. MAR06193
   glutathionyl-leukotriene C4 [cytosol] + HCO3- [cytosol] + prostaglandin E3 [extracellular] ⇌ glutathionyl-leukotriene C4 [extracellular] + HCO3- [extracellular] + prostaglandin E3 [cytosol]
   Genes: SLCO1B1
   Evidence: PMID 14579113, 11076396

193. MAR06143
   20-hydroxy-arachidonate [cytosol] + HCO3- [extracellular] + S-glutathionyl-2-4-dinitrobenzene [extracellular] → 20-hydroxy-arachidonate [extracellular] + HCO3- [cytosol] + S-glutathionyl-2-4-dinitrobenzene [cytosol]
   Genes: SLCO1B1
   Evidence: PMID 14579113, 11076396 Closed in the default model.

194. MAR01878
   HCO3- [cytosol] + taurocholate [extracellular] → HCO3- [extracellular] + taurocholate [cytosol]
   Genes: SLCO1A2 or SLCO4A1 or SLCO1B3 or SLCO1B1 Closed in the default model.

195. MAR06144
   20-hydroxy-arachidonate [cytosol] + HCO3- [extracellular] + S-glutathionyl-ethacrynic acid [extracellular] → 20-hydroxy-arachidonate [extracellular] + HCO3- [cytosol] + S-glutathionyl-ethacrynic acid [cytosol]
   Genes: SLCO1B1
   Evidence: PMID 14579113, 11076396 Closed in the default model.

196. MAR01899
   HCO3- [cytosol] + noradrenaline [extracellular] + S-glutathionyl-2-4-dinitrobenzene [cytosol] → HCO3- [extracellular] + noradrenaline [cytosol] + S-glutathionyl-2-4-dinitrobenzene [extracellular]
   Genes: SLC7A9 or SLCO1A2 or SLCO1B3
   Evidence: PMID 14579113 Closed in the default model.

197. MAR06219
   GSH [cytosol] + HCO3- [cytosol] + LTD4 [extracellular] ⇌ GSH [extracellular] + HCO3- [extracellular] + LTD4 [cytosol]
   Genes: SLCO2A1
   Evidence: PMID 11076394, 11076396, 14579113

198. MAR06220
   20-hydroxy-arachidonate [cytosol] + GSH [extracellular] + HCO3- [extracellular] → 20-hydroxy-arachidonate [extracellular] + GSH [cytosol] + HCO3- [cytosol]
   Genes: SLCO2A1
   Evidence: PMID 11076394, 11076396, 14579113 Closed in the default model.

199. MAR08771
   ATP [cytosol] + GSH [cytosol] + H2O [cytosol] → ADP [cytosol] + GSH [mitochondria] + H+ [cytosol] + Pi [cytosol] Closed in the default model.

200. MAR04436
   GSH [cytosol] + HCO3- [cytosol] + histamine [extracellular] → GSH [extracellular] + HCO3- [extracellular] + histamine [cytosol]
   Genes: SLCO1A2 and SLCO1B3
   Evidence: PMID 14579113 Closed in the default model.

201. MAR06223
   GSH [cytosol] + HCO3- [cytosol] + leukotriene F4 [extracellular] ⇌ GSH [extracellular] + HCO3- [extracellular] + leukotriene F4 [cytosol]
   Genes: SLCO2A1
   Evidence: PMID 11076394, 11076396, 14579113

202. MAR06227
   GSH [cytosol] + HCO3- [cytosol] + prostaglandin B2 [extracellular] ⇌ GSH [extracellular] + HCO3- [extracellular] + prostaglandin B2 [cytosol]
   Genes: SLCO2A1
   Evidence: PMID 11076394, 11076396, 14579113

203. MAR06231
   GSH [cytosol] + HCO3- [cytosol] + prostaglandin D2 [extracellular] ⇌ GSH [extracellular] + HCO3- [extracellular] + prostaglandin D2 [cytosol]
   Genes: SLCO2A1
   Evidence: PMID 11076394, 11076396, 14579113

204. MAR06233
   GSH [cytosol] + HCO3- [cytosol] + prostaglandin E1 [extracellular] ⇌ GSH [extracellular] + HCO3- [extracellular] + prostaglandin E1 [cytosol]
   Genes: SLCO2A1
   Evidence: PMID 11076394, 11076396, 14579113

205. MAR06235
   GSH [cytosol] + HCO3- [cytosol] + prostaglandin F1alpha [extracellular] ⇌ GSH [extracellular] + HCO3- [extracellular] + prostaglandin F1alpha [cytosol]
   Genes: SLCO2A1
   Evidence: PMID 11076394, 11076396, 14579113

206. MAR06236
   GSH [cytosol] + HCO3- [cytosol] + prostaglandin F2alpha [extracellular] ⇌ GSH [extracellular] + HCO3- [extracellular] + prostaglandin F2alpha [cytosol]
   Genes: SLCO2A1
   Evidence: PMID 11076394, 11076396, 14579113

207. Transport of Phosphoenolpyruvate, EC 1.5.1.2
   HCO3- [extracellular] + PEP [cytosol] ⇌ HCO3- [cytosol] + PEP [extracellular]

208. MAR01900
   HCO3- [cytosol] + noradrenaline [extracellular] + S-glutathionyl-ethacrynic acid [cytosol] → HCO3- [extracellular] + noradrenaline [cytosol] + S-glutathionyl-ethacrynic acid [extracellular]
   Genes: SLC7A9 or SLCO1A2 or SLCO1B3
   Evidence: PMID 14579113 Closed in the default model.

209. Transport of Deoxycholate, Antiport with Bicarbonate
   3alpha,12alpha-dihydroxy-5beta-cholanate [cytosol] + HCO3- [extracellular] → HCO3- [cytosol] + 3alpha,12alpha-dihydroxy-5beta-cholanate [extracellular]
   Evidence: PMID 9334206 Closed in the default model.

210. MAR01901
   glutathionyl-leukotriene C4 [cytosol] + HCO3- [cytosol] + serotonin [extracellular] → glutathionyl-leukotriene C4 [extracellular] + HCO3- [extracellular] + serotonin [cytosol]
   Genes: SLC7A9 or SLCO1A2 or SLCO1B3
   Evidence: PMID 14579113 Closed in the default model.

211. Transport of Taurodeoxycholate, Antiport with Bicarbonate
   HCO3- [extracellular] + taurodeoxycholate [cytosol] ⇌ HCO3- [cytosol] + taurodeoxycholate [extracellular]
   Evidence: PMID 9334206

212. MAR01902
   HCO3- [cytosol] + serotonin [extracellular] + S-glutathionyl-2-4-dinitrobenzene [cytosol] → HCO3- [extracellular] + serotonin [cytosol] + S-glutathionyl-2-4-dinitrobenzene [extracellular]
   Genes: SLC7A9 or SLCO1A2 or SLCO1B3
   Evidence: PMID 14579113 Closed in the default model.

213. Transport of 5Beta-Cholestane-3Alpha, 7Alpha, 12Alpha, 24S, 25-Pentol, Atiport with Bicarbonate
   HCO3- [extracellular] + 5beta-cholestane-3alpha,7alpha,12alpha,24s,25-pentol [cytosol] → HCO3- [cytosol] + 5beta-cholestane-3alpha,7alpha,12alpha,24s,25-pentol [extracellular]
   Evidence: PMID 9334206 Closed in the default model.

214. MAR01903
   HCO3- [cytosol] + serotonin [extracellular] + S-glutathionyl-ethacrynic acid [cytosol] → HCO3- [extracellular] + serotonin [cytosol] + S-glutathionyl-ethacrynic acid [extracellular]
   Genes: SLC7A9 or SLCO1A2 or SLCO1B3
   Evidence: PMID 14579113 Closed in the default model.

215. Malonate Transport, Antiport with Bicarbonate
   HCO3- [extracellular] + malonate [cytosol] → HCO3- [cytosol] + malonate [extracellular]
   Evidence: PMID 3627105 Closed in the default model.

216. MAR01904
   acetylcholine [extracellular] + glutathionyl-leukotriene C4 [cytosol] + HCO3- [cytosol] → acetylcholine [cytosol] + glutathionyl-leukotriene C4 [extracellular] + HCO3- [extracellular]
   Genes: SLC7A9 or SLCO1A2 or SLCO1B3
   Evidence: PMID 14579113 Closed in the default model.

217. MAR06245
   acetylcholine [cytosol] → acetylcholine [extracellular]
   Genes: SLC22A2 or SLC22A3 or SLC22A1
   Evidence: PMID 12883891 Closed in the default model.

218. MAR01905
   acetylcholine [extracellular] + HCO3- [cytosol] + S-glutathionyl-2-4-dinitrobenzene [cytosol] → acetylcholine [cytosol] + HCO3- [extracellular] + S-glutathionyl-2-4-dinitrobenzene [extracellular]
   Genes: SLC7A9 or SLCO1A2 or SLCO1B3
   Evidence: PMID 14579113 Closed in the default model.

219. MAR07681
   3 acetylcholine [cytosol] + 2 ATP [cytosol] + 2 H2O [cytosol] → 3 acetylcholine [extracellular] + 2 ADP [cytosol] + 2 H+ [cytosol] + 2 Pi [cytosol]
   Genes: SLC18A3 Closed in the default model.

220. MAR01906
   acetylcholine [extracellular] + HCO3- [cytosol] + S-glutathionyl-ethacrynic acid [cytosol] → acetylcholine [cytosol] + HCO3- [extracellular] + S-glutathionyl-ethacrynic acid [extracellular]
   Genes: SLC7A9 or SLCO1A2 or SLCO1B3
   Evidence: PMID 14579113 Closed in the default model.

221. MAR08363
   acetylcholine [cytosol] → acetylcholine [nucleus] Closed in the default model.

222. Acetylcholine Secretion via Secretory Vesicle (ATP Driven)
   acetylcholine [cytosol] + ATP [cytosol] + H2O [cytosol] → acetylcholine [extracellular] + ADP [cytosol] + H+ [cytosol] + Pi [cytosol]
   Genes: SLC18A3
   Evidence: PMID 12827358, 15383652 Closed in the default model.

223. MAR06216
   acetylcholine [extracellular] + GSH [cytosol] + HCO3- [cytosol] → acetylcholine [cytosol] + GSH [extracellular] + HCO3- [extracellular]
   Genes: SLCO1A2 and SLCO1B3
   Evidence: PMID 14579113 Closed in the default model.

224. Ursodeoxycholic acid 3-sulfate transport via bicarbonate countertransport
   HCO3- [cytosol] + Ursodeoxycholic acid 3-sulfate [extracellular] ⇌ HCO3- [extracellular] + Ursodeoxycholic acid 3-sulfate [cytosol]
   Genes: SLCO1B3 or SLCO1B1
   Evidence: PMID 19131563

225. Ursodeoxycholic acid 3-sulfate ABC bile acid transporter
   ATP [cytosol] + H2O [cytosol] + Ursodeoxycholic acid 3-sulfate [cytosol] → ADP [cytosol] + H+ [cytosol] + Pi [cytosol] + Ursodeoxycholic acid 3-sulfate [extracellular]
   Genes: ABCC2 or ABCC3 or ABCG2 or ABCC4
   Evidence: PMID 19131563, 25210150 Closed in the default model.

226. MAR01907
   dopamine [extracellular] + glutathionyl-leukotriene C4 [cytosol] + HCO3- [cytosol] → dopamine [cytosol] + glutathionyl-leukotriene C4 [extracellular] + HCO3- [extracellular]
   Genes: SLC7A9 or SLCO1A2 or SLCO1B3
   Evidence: PMID 14579113 Closed in the default model.

227. MAR06732
   dopamine [cytosol] → dopamine [extracellular]
   Genes: SLC22A2 or SLC22A3 or SLC29A4 or SLC22A1
   Evidence: PMID 12883891 Closed in the default model.

228. MAR01908
   dopamine [extracellular] + HCO3- [cytosol] + S-glutathionyl-2-4-dinitrobenzene [cytosol] → dopamine [cytosol] + HCO3- [extracellular] + S-glutathionyl-2-4-dinitrobenzene [extracellular]
   Genes: SLC7A9 or SLCO1A2 or SLCO1B3
   Evidence: PMID 14579113 Closed in the default model.

229. MAR07636
   2 ATP [cytosol] + 3 dopamine [cytosol] + 2 H2O [cytosol] → 2 ADP [cytosol] + 3 dopamine [extracellular] + 2 H+ [cytosol] + 2 Pi [cytosol]
   Genes: SLC18A1 or SLC18A2

230. MAR01909
   dopamine [extracellular] + HCO3- [cytosol] + S-glutathionyl-ethacrynic acid [cytosol] → dopamine [cytosol] + HCO3- [extracellular] + S-glutathionyl-ethacrynic acid [extracellular]
   Genes: SLC7A9 or SLCO1A2 or SLCO1B3
   Evidence: PMID 14579113 Closed in the default model.

231. Secretion of Dopamine via Secretory Vesicle (ATP Driven), EC 2.1.1.6
   ATP [cytosol] + dopamine [cytosol] + H2O [cytosol] → ADP [cytosol] + dopamine [extracellular] + H+ [cytosol] + Pi [cytosol]
   Genes: SLC18A1 or SLC18A2
   Evidence: PMID 12827358, 15383652 Closed in the default model.

232. MAR06217
   dopamine [extracellular] + GSH [cytosol] + HCO3- [cytosol] → dopamine [cytosol] + GSH [extracellular] + HCO3- [extracellular]
   Genes: SLCO1A2 and SLCO1B3
   Evidence: PMID 14579113 Closed in the default model.

233. MAR06733
   dopamine [extracellular] + 2 Na+ [extracellular] → dopamine [cytosol] + 2 Na+ [cytosol]
   Genes: SLC6A2 or SLC6A3 Closed in the default model.

234. MAR09614
   dopamine [extracellular] + Na+ [extracellular] → dopamine [cytosol] + Na+ [cytosol]
   Genes: SLC6A3 Closed in the default model.

235. Dopa Transport by Ent4
   dopamine [extracellular] + H+ [extracellular] → dopamine [cytosol] + H+ [cytosol]
   Genes: SLC29A4 Closed in the default model.

236. MAR04433
   glutathionyl-leukotriene C4 [cytosol] + HCO3- [cytosol] + histamine [extracellular] → glutathionyl-leukotriene C4 [extracellular] + HCO3- [extracellular] + histamine [cytosol]
   Genes: SLCO1A2 and SLCO1B3
   Evidence: PMID 14579113 Closed in the default model.

237. MAR04999
   histamine [cytosol] → histamine [extracellular]
   Genes: SLC22A2 or SLC22A3 or SLC22A1
   Evidence: PMID 12883891 Closed in the default model.

238. MAR04434
   HCO3- [cytosol] + histamine [extracellular] + S-glutathionyl-2-4-dinitrobenzene [cytosol] → HCO3- [extracellular] + histamine [cytosol] + S-glutathionyl-2-4-dinitrobenzene [extracellular]
   Genes: SLCO1A2 and SLCO1B3
   Evidence: PMID 14579113 Closed in the default model.

239. MAR07633
   2 ATP [cytosol] + 2 H2O [cytosol] + 3 histamine [cytosol] → 2 ADP [cytosol] + 2 H+ [cytosol] + 3 histamine [extracellular] + 2 Pi [cytosol]
   Genes: SLC18A1 or SLC18A2

240. MAR04435
   HCO3- [cytosol] + histamine [extracellular] + S-glutathionyl-ethacrynic acid [cytosol] → HCO3- [extracellular] + histamine [cytosol] + S-glutathionyl-ethacrynic acid [extracellular]
   Genes: SLCO1A2 and SLCO1B3
   Evidence: PMID 14579113 Closed in the default model.

241. Histamine Secretion via Secretory Vesicle (ATP Driven), EC 2.7.1.1
   ATP [cytosol] + H2O [cytosol] + histamine [cytosol] → ADP [cytosol] + H+ [cytosol] + histamine [extracellular] + Pi [cytosol]
   Genes: SLC18A1 or SLC18A2
   Evidence: PMID 12827358, 15383652 Closed in the default model.

242. S-Adenosyl-L-Methionine:Histamine N-Tele-Methyltransferase, Extracellular
   histamine + SAM → H+ + SAH + N-methylhistamine  (extracellular)
   Genes: HNMT
   Evidence: PMID 12358773

243. MAR04946
   2 HCO3- [cytosol] + sulfate [extracellular] → 2 HCO3- [extracellular] + sulfate [cytosol]
   Genes: SLC26A3 or SLC26A8 or SLC26A1 or SLC26A7 or SLC26A2 or SLC26A9 or SLC26A11
   Evidence: PMID 12759755 Closed in the default model.

244. MAR06530
   chloride [extracellular] + 2 sulfate [cytosol] → chloride [cytosol] + 2 sulfate [extracellular]
   Genes: SLC26A6

245. MAR07699
   2 Na+ [extracellular] + sulfate [extracellular] → 2 Na+ [cytosol] + sulfate [cytosol]
   Genes: SLC13A1 or SLC13A4 Closed in the default model.

246. MAR07770
   sulfate [cytosol] ⇌ sulfate [lysosome]

247. MAR09626
   sulfate [endoplasmic reticulum] ⇌ sulfate [cytosol]

248. Active Transport, EC 4.1.3.6
   ATP [cytosol] + H2O [cytosol] + sulfate [cytosol] → ADP [cytosol] + H+ [cytosol] + Pi [cytosol] + sulfate [extracellular]
   Evidence: PMID 15297262 Closed in the default model.

249. MAR07700
   3 Na+ [extracellular] + sulfate [extracellular] → 3 Na+ [cytosol] + sulfate [cytosol]
   Genes: SLC13A1 Closed in the default model.

250. Transport of 5-Hydroxyindoleacetate
   sulfate [cytosol] + 5-hydroxyindoleacetate [extracellular] ⇌ 5-hydroxyindoleacetate [cytosol] + sulfate [extracellular]
   Genes: SLC4A1

251. MAR08736
   oxalate [cytosol] + 2 sulfate [extracellular] → oxalate [extracellular] + 2 sulfate [cytosol]
   Genes: SLC26A6

252. MAR07902
   2 HCO3- [cytosol] + oxalate [extracellular] → 2 HCO3- [extracellular] + oxalate [cytosol]
   Genes: SLC26A3 or SLC26A1 or SLC26A2 Closed in the default model.

253. MAR06531
   2 chloride [extracellular] + oxalate [cytosol] → 2 chloride [cytosol] + oxalate [extracellular]
   Genes: SLC26A6

254. MAR06331
   oxalate [cytosol] + Pi [mitochondria] → oxalate [mitochondria] + Pi [cytosol]
   Genes: SLC25A10
   Evidence: PMID 14598172, 10585886, 4424886, 4441366, 5099217, 8329439 Closed in the default model.

255. Transport of Quinolinic Acid
   sulfate [cytosol] + quinolinate [extracellular] ⇌ quinolinate [cytosol] + sulfate [extracellular]
   Genes: SLC22A6

256. MAR09590
   2 H+ [extracellular] + sulfate [extracellular] → 2 H+ [cytosol] + sulfate [cytosol]
   Genes: SLC26A1 or SLC26A2 Closed in the default model.

257. Folate Transport by Oats
   folate [extracellular] + sulfate [cytosol] → folate [cytosol] + sulfate [extracellular]
   Genes: SLC22A7 or SLC22A8 or SLC22A11 Closed in the default model.

258. Transport of Methylmalonate, Antiport with Sulphate
   methylmalonate [cytosol] + sulfate [extracellular] ⇌ sulfate [cytosol] + methylmalonate [extracellular]
   Evidence: PMID 18213522

259. Transport of Methylmalonate, Antiport with Thio-Sulphate
   methylmalonate [cytosol] + thiosulfate [extracellular] ⇌ thiosulfate [cytosol] + methylmalonate [extracellular]
   Evidence: PMID 18213522

260. MAR05432
   HCO3- [cytosol] + Na+ [cytosol] → HCO3- [extracellular] + Na+ [extracellular]
   Genes: SLC4A7

261. MAR05448
   HCO3- [cytosol] + 2 Na+ [cytosol] → HCO3- [extracellular] + 2 Na+ [extracellular]
   Genes: SLC4A4 or SLC4A5
   Evidence: PMID 14722772 Closed in the default model.

262. MAR06064
   GSH [cytosol] + HCO3- [cytosol] + tauroursodeoxycholate [extracellular] → GSH [extracellular] + HCO3- [extracellular] + tauroursodeoxycholate [cytosol]
   Genes: SLCO1A2 and SLCO1B3
   Evidence: PMID 11076394, 11076396, 14579113 Closed in the default model.

263. MAR06066
   GSH [cytosol] + HCO3- [cytosol] + sulfoglycolithocholate [extracellular] → GSH [extracellular] + HCO3- [extracellular] + sulfoglycolithocholate [cytosol]
   Genes: SLCO1A2 and SLCO1B3
   Evidence: PMID 11076394, 11076396, 14579113 Closed in the default model.

264. MAR06067
   GSH [cytosol] + HCO3- [cytosol] + sulfotaurolithocholate [extracellular] → GSH [extracellular] + HCO3- [extracellular] + sulfotaurolithocholate [cytosol]
   Genes: SLCO1A2 and SLCO1B3
   Evidence: PMID 11076394, 11076396, 14579113 Closed in the default model.

265. MAR06392
   ATP [cytosol] + H2O [cytosol] + sulfotaurolithocholate [cytosol] → ADP [cytosol] + H+ [cytosol] + Pi [cytosol] + sulfotaurolithocholate [extracellular]
   Genes: ABCC1
   Evidence: PMID 17404808

266. MAR06089
   glutathionyl-leukotriene C4 [cytosol] + HCO3- [cytosol] + sulfotaurolithocholate [extracellular] → glutathionyl-leukotriene C4 [extracellular] + HCO3- [extracellular] + sulfotaurolithocholate [cytosol]
   Genes: SLCO1A2 and SLCO1B3
   Evidence: PMID 11076394, 11076396, 14579113 Closed in the default model.

267. MAR06090
   HCO3- [cytosol] + S-glutathionyl-2-4-dinitrobenzene [cytosol] + sulfotaurolithocholate [extracellular] → HCO3- [extracellular] + S-glutathionyl-2-4-dinitrobenzene [extracellular] + sulfotaurolithocholate [cytosol]
   Genes: SLCO1A2 and SLCO1B3
   Evidence: PMID 11076394, 11076396, 14579113 Closed in the default model.

268. MAR06091
   HCO3- [cytosol] + S-glutathionyl-ethacrynic acid [cytosol] + sulfotaurolithocholate [extracellular] → HCO3- [extracellular] + S-glutathionyl-ethacrynic acid [extracellular] + sulfotaurolithocholate [cytosol]
   Genes: SLCO1A2 and SLCO1B3
   Evidence: PMID 11076394, 11076396, 14579113 Closed in the default model.

269. MAR09621
   Na+ [extracellular] + sulfotaurolithocholate [extracellular] → Na+ [cytosol] + sulfotaurolithocholate [cytosol]
   Genes: SLC10A6

270. MAR06068
   glutathionyl-leukotriene C4 [cytosol] + HCO3- [cytosol] + lithocholate [extracellular] → glutathionyl-leukotriene C4 [extracellular] + HCO3- [extracellular] + lithocholate [cytosol]
   Genes: SLCO1A2 and SLCO1B3
   Evidence: PMID 11076394, 11076396, 14579113 Closed in the default model.

271. Transport of Lithocholate, Active Transport, EC 6.3.2.11
   ATP [cytosol] + H2O [cytosol] + lithocholate [cytosol] → ADP [cytosol] + H+ [cytosol] + lithocholate [extracellular] + Pi [cytosol]
   Genes: ABCB11 or ABCC3 or ABCC11
   Evidence: PMID 19498215 Closed in the default model.

272. MAR06069
   HCO3- [cytosol] + lithocholate [extracellular] + S-glutathionyl-2-4-dinitrobenzene [cytosol] → HCO3- [extracellular] + lithocholate [cytosol] + S-glutathionyl-2-4-dinitrobenzene [extracellular]
   Genes: SLCO1A2 and SLCO1B3
   Evidence: PMID 11076394, 11076396, 14579113 Closed in the default model.

273. Transport of Lithocholate, Sodium Symport
   lithocholate [cytosol] + Na+ [cytosol] → lithocholate [extracellular] + Na+ [extracellular]
   Genes: SLC10A1
   Evidence: PMID 19498215 Closed in the default model.

274. MAR06070
   HCO3- [cytosol] + lithocholate [extracellular] + S-glutathionyl-ethacrynic acid [cytosol] → HCO3- [extracellular] + lithocholate [cytosol] + S-glutathionyl-ethacrynic acid [extracellular]
   Genes: SLCO1A2 and SLCO1B3
   Evidence: PMID 11076394, 11076396, 14579113 Closed in the default model.

275. MAR06071
   glutathionyl-leukotriene C4 [cytosol] + HCO3- [cytosol] + taurolithocholate [extracellular] → glutathionyl-leukotriene C4 [extracellular] + HCO3- [extracellular] + taurolithocholate [cytosol]
   Genes: SLCO1A2 and SLCO1B3
   Evidence: PMID 11076394, 11076396, 14579113 Closed in the default model.

276. Transprot of Taurolithocholate, Peroxisomal
   taurolithocholate [cytosol] → taurolithocholate [peroxisome] Closed in the default model.

277. MAR06072
   HCO3- [cytosol] + S-glutathionyl-2-4-dinitrobenzene [cytosol] + taurolithocholate [extracellular] → HCO3- [extracellular] + S-glutathionyl-2-4-dinitrobenzene [extracellular] + taurolithocholate [cytosol]
   Genes: SLCO1A2 and SLCO1B3
   Evidence: PMID 11076394, 11076396, 14579113 Closed in the default model.

278. MAR06073
   HCO3- [cytosol] + S-glutathionyl-ethacrynic acid [cytosol] + taurolithocholate [extracellular] → HCO3- [extracellular] + S-glutathionyl-ethacrynic acid [extracellular] + taurolithocholate [cytosol]
   Genes: SLCO1A2 and SLCO1B3
   Evidence: PMID 11076394, 11076396, 14579113 Closed in the default model.

279. MAR06074
   glutathionyl-leukotriene C4 [cytosol] + glycolithocholate [extracellular] + HCO3- [cytosol] → glutathionyl-leukotriene C4 [extracellular] + glycolithocholate [cytosol] + HCO3- [extracellular]
   Genes: SLCO1A2 and SLCO1B3
   Evidence: PMID 11076394, 11076396, 14579113 Closed in the default model.

280. MAR06075
   glycolithocholate [extracellular] + HCO3- [cytosol] + S-glutathionyl-2-4-dinitrobenzene [cytosol] → glycolithocholate [cytosol] + HCO3- [extracellular] + S-glutathionyl-2-4-dinitrobenzene [extracellular]
   Genes: SLCO1A2 and SLCO1B3
   Evidence: PMID 11076394, 11076396, 14579113 Closed in the default model.

281. MAR06076
   glycolithocholate [extracellular] + HCO3- [cytosol] + S-glutathionyl-ethacrynic acid [cytosol] → glycolithocholate [cytosol] + HCO3- [extracellular] + S-glutathionyl-ethacrynic acid [extracellular]
   Genes: SLCO1A2 and SLCO1B3
   Evidence: PMID 11076394, 11076396, 14579113 Closed in the default model.

282. MAR06077
   glutathionyl-leukotriene C4 [cytosol] + HCO3- [cytosol] + ursodeoxycholate [extracellular] → glutathionyl-leukotriene C4 [extracellular] + HCO3- [extracellular] + ursodeoxycholate [cytosol]
   Genes: SLCO1A2 and SLCO1B3
   Evidence: PMID 11076394, 11076396, 14579113 Closed in the default model.

283. Transport of Bile Acid, Ursodeoxycholate, Active Transport
   ATP [cytosol] + H2O [cytosol] + ursodeoxycholate [cytosol] → ADP [cytosol] + H+ [cytosol] + Pi [cytosol] + ursodeoxycholate [extracellular]
   Genes: ABCC2 or ABCB11 or ABCC3 or ABCC4
   Evidence: PMID 19498215 Closed in the default model.

284. MAR06078
   HCO3- [cytosol] + S-glutathionyl-2-4-dinitrobenzene [cytosol] + ursodeoxycholate [extracellular] → HCO3- [extracellular] + S-glutathionyl-2-4-dinitrobenzene [extracellular] + ursodeoxycholate [cytosol]
   Genes: SLCO1A2 and SLCO1B3
   Evidence: PMID 11076394, 11076396, 14579113 Closed in the default model.

285. MAR06079
   HCO3- [cytosol] + S-glutathionyl-ethacrynic acid [cytosol] + ursodeoxycholate [extracellular] → HCO3- [extracellular] + S-glutathionyl-ethacrynic acid [extracellular] + ursodeoxycholate [cytosol]
   Genes: SLCO1A2 and SLCO1B3
   Evidence: PMID 11076394, 11076396, 14579113 Closed in the default model.

286. Ursodeoxycholic acid transport via bicarbonate countertransport
   HCO3- [cytosol] + ursodeoxycholate [extracellular] → HCO3- [extracellular] + ursodeoxycholate [cytosol]
   Genes: SLCO1B3 or SLCO1B1 or SLC51A or SLC51B
   Evidence: PMID 25210150, 26579438 Closed in the default model.

287. Ursodeoxycholic acid transport via sodium cotransport
   2 Na+ [extracellular] + ursodeoxycholate [extracellular] → 2 Na+ [cytosol] + ursodeoxycholate [cytosol]
   Genes: SLC10A1 or SLC10A2
   Evidence: PMID 25210150, 26579438 Closed in the default model.

288. MAR06081
   HCO3- [cytosol] + S-glutathionyl-2-4-dinitrobenzene [cytosol] + tauroursodeoxycholate [extracellular] → HCO3- [extracellular] + S-glutathionyl-2-4-dinitrobenzene [extracellular] + tauroursodeoxycholate [cytosol]
   Genes: SLCO1A2 and SLCO1B3
   Evidence: PMID 11076394, 11076396, 14579113 Closed in the default model.

289. MAR06082
   HCO3- [cytosol] + S-glutathionyl-ethacrynic acid [cytosol] + tauroursodeoxycholate [extracellular] → HCO3- [extracellular] + S-glutathionyl-ethacrynic acid [extracellular] + tauroursodeoxycholate [cytosol]
   Genes: SLCO1A2 and SLCO1B3
   Evidence: PMID 11076394, 11076396, 14579113 Closed in the default model.

290. MAR06083
   glutathionyl-leukotriene C4 [cytosol] + glycoursodeoxycholate [extracellular] + HCO3- [cytosol] → glutathionyl-leukotriene C4 [extracellular] + glycoursodeoxycholate [cytosol] + HCO3- [extracellular]
   Genes: SLCO1A2 and SLCO1B3
   Evidence: PMID 11076394, 11076396, 14579113 Closed in the default model.

291. MAR06084
   glycoursodeoxycholate [extracellular] + HCO3- [cytosol] + S-glutathionyl-2-4-dinitrobenzene [cytosol] → glycoursodeoxycholate [cytosol] + HCO3- [extracellular] + S-glutathionyl-2-4-dinitrobenzene [extracellular]
   Genes: SLCO1A2 and SLCO1B3
   Evidence: PMID 11076394, 11076396, 14579113 Closed in the default model.

292. MAR06085
   glycoursodeoxycholate [extracellular] + HCO3- [cytosol] + S-glutathionyl-ethacrynic acid [cytosol] → glycoursodeoxycholate [cytosol] + HCO3- [extracellular] + S-glutathionyl-ethacrynic acid [extracellular]
   Genes: SLCO1A2 and SLCO1B3
   Evidence: PMID 11076394, 11076396, 14579113 Closed in the default model.

293. MAR06087
   HCO3- [cytosol] + S-glutathionyl-2-4-dinitrobenzene [cytosol] + sulfoglycolithocholate [extracellular] → HCO3- [extracellular] + S-glutathionyl-2-4-dinitrobenzene [extracellular] + sulfoglycolithocholate [cytosol]
   Genes: SLCO1A2 and SLCO1B3
   Evidence: PMID 11076394, 11076396, 14579113 Closed in the default model.

294. MAR06088
   HCO3- [cytosol] + S-glutathionyl-ethacrynic acid [cytosol] + sulfoglycolithocholate [extracellular] → HCO3- [extracellular] + S-glutathionyl-ethacrynic acid [extracellular] + sulfoglycolithocholate [cytosol]
   Genes: SLCO1A2 and SLCO1B3
   Evidence: PMID 11076394, 11076396, 14579113 Closed in the default model.

295. MAR06093
   HCO3- [cytosol] + S-glutathionyl-2-4-dinitrobenzene [cytosol] + sulfochenodeoxycholate [extracellular] → HCO3- [extracellular] + S-glutathionyl-2-4-dinitrobenzene [extracellular] + sulfochenodeoxycholate [cytosol]
   Genes: SLCO1A2 and SLCO1B3
   Evidence: PMID 11076394, 11076396, 14579113 Closed in the default model.

296. Transport of Bile Acid, Sulfochenodeoxycholate, Active Transport
   ATP [cytosol] + H2O [cytosol] + sulfochenodeoxycholate [cytosol] → ADP [cytosol] + H+ [cytosol] + Pi [cytosol] + sulfochenodeoxycholate [extracellular]
   Genes: ABCC2 or ABCC3 or ABCG2 or ABCC4
   Evidence: PMID 19498215 Closed in the default model.

297. MAR05439
   2 Na+ [extracellular] + sulfochenodeoxycholate [extracellular] → 2 Na+ [cytosol] + sulfochenodeoxycholate [cytosol]
   Genes: SLC10A1 or SLC10A2
   Evidence: PMID 11076396, 11819755, 17404808, 6384004 Closed in the default model.

298. MAR06094
   HCO3- [cytosol] + S-glutathionyl-ethacrynic acid [cytosol] + sulfochenodeoxycholate [extracellular] → HCO3- [extracellular] + S-glutathionyl-ethacrynic acid [extracellular] + sulfochenodeoxycholate [cytosol]
   Genes: SLCO1A2 and SLCO1B3
   Evidence: PMID 11076394, 11076396, 14579113 Closed in the default model.

299. Chenodeoxycholic acid 3-sulfate transport via bicarbonate countertransport
   HCO3- [cytosol] + sulfochenodeoxycholate [extracellular] → HCO3- [extracellular] + sulfochenodeoxycholate [cytosol]
   Genes: SLCO1B3 or SLCO1B1
   Evidence: PMID 19131563 Closed in the default model.

300. MAR06096
   HCO3- [cytosol] + thyroxine [extracellular] → HCO3- [extracellular] + thyroxine [cytosol]
   Genes: SLCO1A2 or SLCO4A1 or SLCO1B1 or SLCO1C1 Closed in the default model.

301. MAR06055
   thyroxine [cytosol] → thyroxine [extracellular]
   Genes: SLCO4A1 or SLCO1B1 or SLCO1C1 or SLC16A2 or SLCO3A1
   Evidence: PMID 12883891, 12856180, 11023036, 1554704, 18021224, 4553030, 793184, 8725559, 8781017, 12739169 Closed in the default model.

302. MAR06111
   glutathionyl-leukotriene C4 [cytosol] + HCO3- [cytosol] + thyroxine [extracellular] → glutathionyl-leukotriene C4 [extracellular] + HCO3- [extracellular] + thyroxine [cytosol]
   Genes: SLCO1A2 and SLCO1B3
   Evidence: PMID 14579113, 11076396 Closed in the default model.

303. MAR06112
   HCO3- [cytosol] + S-glutathionyl-2-4-dinitrobenzene [cytosol] + thyroxine [extracellular] → HCO3- [extracellular] + S-glutathionyl-2-4-dinitrobenzene [extracellular] + thyroxine [cytosol]
   Genes: SLCO1A2 and SLCO1B3
   Evidence: PMID 14579113, 11076396 Closed in the default model.

304. MAR06113
   HCO3- [cytosol] + S-glutathionyl-ethacrynic acid [cytosol] + thyroxine [extracellular] → HCO3- [extracellular] + S-glutathionyl-ethacrynic acid [extracellular] + thyroxine [cytosol]
   Genes: SLCO1A2 and SLCO1B3
   Evidence: PMID 14579113, 11076396 Closed in the default model.

305. MAR06098
   HCO3- [cytosol] + triiodothyronine [extracellular] → HCO3- [extracellular] + triiodothyronine [cytosol]
   Genes: SLCO1A2 or SLCO4A1 or SLCO1B3 or SLCO1B1 or SLCO1C1 Closed in the default model.

306. MAR06056
   triiodothyronine [cytosol] ⇌ triiodothyronine [extracellular]
   Genes: SLC16A2
   Evidence: PMID 12883891, 12856180, 11023036, 1554704, 18021224, 4553030, 793184, 8725559, 8781017, 12739169

307. MAR06099
   GSH [cytosol] + HCO3- [cytosol] + triiodothyronine [extracellular] → GSH [extracellular] + HCO3- [extracellular] + triiodothyronine [cytosol]
   Genes: SLCO1A2 and SLCO1B3
   Evidence: PMID 11076394, 11076396, 14579113 Closed in the default model.

308. MAR06797
   triiodothyronine [cytosol] ⇌ triiodothyronine [endoplasmic reticulum]

309. MAR06114
   glutathionyl-leukotriene C4 [cytosol] + HCO3- [cytosol] + triiodothyronine [extracellular] → glutathionyl-leukotriene C4 [extracellular] + HCO3- [extracellular] + triiodothyronine [cytosol]
   Genes: SLCO1A2 and SLCO1B3
   Evidence: PMID 14579113, 11076396 Closed in the default model.

310. MAR06115
   HCO3- [cytosol] + S-glutathionyl-2-4-dinitrobenzene [cytosol] + triiodothyronine [extracellular] → HCO3- [extracellular] + S-glutathionyl-2-4-dinitrobenzene [extracellular] + triiodothyronine [cytosol]
   Genes: SLCO1A2 and SLCO1B3
   Evidence: PMID 14579113, 11076396 Closed in the default model.

311. MAR06116
   HCO3- [cytosol] + S-glutathionyl-ethacrynic acid [cytosol] + triiodothyronine [extracellular] → HCO3- [extracellular] + S-glutathionyl-ethacrynic acid [extracellular] + triiodothyronine [cytosol]
   Genes: SLCO1A2 and SLCO1B3
   Evidence: PMID 14579113, 11076396 Closed in the default model.

312. MAR06100
   GSH [cytosol] + HCO3- [cytosol] + reverse triiodthyronine [extracellular] → GSH [extracellular] + HCO3- [extracellular] + reverse triiodthyronine [cytosol]
   Genes: SLCO1A2 and SLCO1B3
   Evidence: PMID 11076394, 11076396, 14579113 Closed in the default model.

313. MAR06257
   reverse triiodthyronine [cytosol] → reverse triiodthyronine [extracellular]
   Genes: SLCO4A1 or SLCO1B1 or SLCO1C1
   Evidence: PMID 12883891, 12856180, 11023036, 1554704, 18021224, 4553030, 793184, 8725559, 8781017, 12739169 Closed in the default model.

314. MAR06117
   glutathionyl-leukotriene C4 [cytosol] + HCO3- [cytosol] + reverse triiodthyronine [extracellular] → glutathionyl-leukotriene C4 [extracellular] + HCO3- [extracellular] + reverse triiodthyronine [cytosol]
   Genes: SLCO1A2 and SLCO1B3
   Evidence: PMID 14579113, 11076396 Closed in the default model.

315. MAR06118
   HCO3- [cytosol] + reverse triiodthyronine [extracellular] + S-glutathionyl-2-4-dinitrobenzene [cytosol] → HCO3- [extracellular] + reverse triiodthyronine [cytosol] + S-glutathionyl-2-4-dinitrobenzene [extracellular]
   Genes: SLCO1A2 and SLCO1B3
   Evidence: PMID 14579113, 11076396 Closed in the default model.

316. MAR06119
   HCO3- [cytosol] + reverse triiodthyronine [extracellular] + S-glutathionyl-ethacrynic acid [cytosol] → HCO3- [extracellular] + reverse triiodthyronine [cytosol] + S-glutathionyl-ethacrynic acid [extracellular]
   Genes: SLCO1A2 and SLCO1B3
   Evidence: PMID 14579113, 11076396 Closed in the default model.

317. MAR06101
   HCO3- [cytosol] + prostaglandin E2 [extracellular] → HCO3- [extracellular] + prostaglandin E2 [cytosol]
   Genes: SLCO1A2 or SLCO4A1 or SLCO2A1 or SLCO3A1 Closed in the default model.

318. MAR08935
   ATP [cytosol] + H2O [cytosol] + prostaglandin E2 [cytosol] → ADP [cytosol] + H+ [cytosol] + Pi [cytosol] + prostaglandin E2 [extracellular]
   Genes: ABCC4

319. MAR06102
   GSH [cytosol] + HCO3- [cytosol] + prostaglandin E2 [extracellular] → GSH [extracellular] + HCO3- [extracellular] + prostaglandin E2 [cytosol]
   Genes: SLCO1A2 and SLCO1B3
   Evidence: PMID 11076394, 11076396, 14579113 Closed in the default model.

320. Transport of Prostaglandin E2, Endoplasmatic Reticulum, EC 6.2.1.2
   prostaglandin E2 [endoplasmic reticulum] ⇌ prostaglandin E2 [cytosol]

321. MAR06120
   glutathionyl-leukotriene C4 [cytosol] + HCO3- [cytosol] + prostaglandin E2 [extracellular] → glutathionyl-leukotriene C4 [extracellular] + HCO3- [extracellular] + prostaglandin E2 [cytosol]
   Genes: SLCO1A2 and SLCO1B3
   Evidence: PMID 14579113, 11076396 Closed in the default model.

322. MAR06121
   HCO3- [cytosol] + prostaglandin E2 [extracellular] + S-glutathionyl-2-4-dinitrobenzene [cytosol] → HCO3- [extracellular] + prostaglandin E2 [cytosol] + S-glutathionyl-2-4-dinitrobenzene [extracellular]
   Genes: SLCO1A2 and SLCO1B3
   Evidence: PMID 14579113, 11076396 Closed in the default model.

323. MAR06122
   HCO3- [cytosol] + prostaglandin E2 [extracellular] + S-glutathionyl-ethacrynic acid [cytosol] → HCO3- [extracellular] + prostaglandin E2 [cytosol] + S-glutathionyl-ethacrynic acid [extracellular]
   Genes: SLCO1A2 and SLCO1B3
   Evidence: PMID 14579113, 11076396 Closed in the default model.

324. MAR06246
   prostaglandin E2 [extracellular] → prostaglandin E2 [cytosol]
   Genes: SLC22A2 or SLC22A3 or SLCO2A1 or SLC22A1 or SLCO3A1
   Evidence: PMID 12883891, 12856180, 11023036, 1554704, 18021224, 4553030, 793184, 8725559, 8781017, 12739169

325. MAR06103
   GSH [cytosol] + HCO3- [cytosol] + leukotriene C4 [extracellular] → GSH [extracellular] + HCO3- [extracellular] + leukotriene C4 [cytosol]
   Genes: SLCO1B1
   Evidence: PMID 11076394, 11076396, 14579113 Closed in the default model.

326. MAR01082
   leukotriene C4 [cytosol] → leukotriene C4 [extracellular]
   Genes: ABCC1
   Evidence: PMID 2753893, 10064732

327. MAR06126
   glutathionyl-leukotriene C4 [cytosol] + HCO3- [cytosol] + leukotriene C4 [extracellular] → glutathionyl-leukotriene C4 [extracellular] + HCO3- [extracellular] + leukotriene C4 [cytosol]
   Genes: SLCO1B1
   Evidence: PMID 14579113, 11076396 Closed in the default model.

328. MAR06127
   HCO3- [cytosol] + leukotriene C4 [extracellular] + S-glutathionyl-2-4-dinitrobenzene [cytosol] → HCO3- [extracellular] + leukotriene C4 [cytosol] + S-glutathionyl-2-4-dinitrobenzene [extracellular]
   Genes: SLCO1B1
   Evidence: PMID 14579113, 11076396 Closed in the default model.

Subsystem: Transport reactions